37330.24 (emmamglass/ProbioticsAndWomensHealth): Glyoxylate and dicarboxylate metabolism
Organism: Nocardia nova
15 reactions and 53 genes.
The model file names no subsystems; reactions are grouped by the subsystem or pathway that their identifiers have in BiGG, VMH, KEGG or MetaCyc, so a group may be only a fragment of its pathway.
The model names genes by KEGG entries, such as nno:NONO_c12700. These are probably homologs, not this organism's own genes.

- Ethylmalonyl-CoA <=> (2R)-ethylmalonyl-CoA in the cytosol. (2S)-ethylmalonyl-CoA epimerase (EC 5.1.99.1), encoded by nno:NONO_c12700 or frp:AX769_17625 or rrt:4535765_04339 or erz:ER308_05845 or elq:Ga0102493_111069 or mik:FOE78_14795 or exu:ESP131_05255.
- (R)-3-Hydroxybutanoyl-CoA <=> H2O + Crotonyl-CoA in the cytosol. (3R)-3-Hydroxybutanoyl-CoA hydro-lyase (EC 4.2.1.55), encoded by rbm:TEF_02605 or roa:Pd630_LPD06943 or dwd:DSCW_55620 or acid:CBP33_00370 or gru:GCWB2_06260.
- 2 H2O2 => 2 H2O + O2 in the cytosol. CAT (EC 1.11.1.21, 1.11.1.6), encoded by nno:NONO_c26410 or nno:NONO_c03180 or pfla:Pflav_044290 or rsa:RSal33209_0845.
- D-Ribulose 1,5-bisphosphate + O2 => 2 H+ + 3-Phosphoglycerate + 2-Phosphoglycolate in the cytosol. D-Ribulose 1,5-bisphosphate carboxy-lyase (dimerizing) (EC 4.1.1.-, 4.1.1.39), encoded by nno:NONO_c39830 or nno:NONO_c39820.
- 2-Phosphoglycolate + H2O => Phosphate + Glycolate in the cytosol. Phosphoglycolate Phosphatase, Glyoxysomal (EC 3.1.3.18), encoded by nno:NONO_c28740 or cter:A606_04300 or ntp:CRH09_38720.
- O2 + Glycolate => Glyoxalate + H2O2 in the cytosol. (S)-2-Hydroxy-Acid Oxidase (EC 1.1.3.15), encoded by nno:NONO_c11670 or pbor:BSF38_04437 or thc:TCCBUS3UF1_8130 or dov:DSCO28_48990 or roa:Pd630_LPD04559.
- D-threo-Isocitric acid <=> Succinate + Glyoxalate in the cytosol. ICL (EC 4.1.3.1), encoded by nno:NONO_c70960.
- NADP + Glycolate <=> NADPH + Glyoxalate + H+ in the cytosol. Glyoxylate Reductase (Nadp+) (EC 1.1.1.26, 1.1.1.79), encoded by plap:EAO79_03370.
- H+ + Oxalate => CO2 + Formate in the cytosol. Oxalate Decarboxylase (EC 4.1.1.2), encoded by rpt:Rpal_1526.
- NAD + Formate => NADH + CO2 in the cytosol. Nad+ Oxidoreductase (EC 1.17.1.9, 1.2.1.2), encoded by pmad:BAY61_14985 or ptp:RCA23_c27540 or msm:MSMEG_3521 or mrh:MycrhN_3750 or mvq:MYVA_4223 or tbh:Tbon_13510 or pmad:BAY61_14980 or atw:C0099_14840 or art:Arth_3721 or gfe:Gferi_19915.
- H2O + 10-Formyltetrahydrofolate <=> Formate + H+ + Tetrahydrofolate in the cytosol. Formyltetrahydrofolate Hydrolase (EC 3.5.1.10), encoded by nno:NONO_c70730.
- NAD + Glycine + Tetrahydrofolate <=> 5-10-Methylenetetrahydrofolate + NADH + CO2 + NH3 in the cytosol. Aminomethyltransferase (EC 1.4.4.2, 1.8.1.4, 2.1.2.10), encoded by nno:NONO_c31900 or gtn:GTNG_0925 or htr:EPV75_09235 or dru:Desru_3401 or nno:NONO_c31850 or ntp:CRH09_11370 or nde:NIDE1059 or nno:NONO_c71260 or mtim:DIR46_25620 or mdx:BTO20_29355 or nno:NONO_c22820.
- L-erythro-3-Methylmalyl-CoA <=> Mesaconyl-CoA + H2O in the cytosol. rxn03440 (EC 4.2.1.148), encoded by cyq:Q91_1214.
- Tartrate + NAD <=> Oxaloglycolate + NADH + H+ in the cytosol. tartrate dehydrogenase (EC 1.1.1.93), encoded by nno:NONO_c54820.
- meso-Tartrate + NAD <=> NADH + H+ + Oxaloglycolate in the cytosol. meso-Tartaric acid:NAD+ oxidoreductase (EC 1.1.1.93), encoded by nno:NONO_c54820.